NAD phosphorylation and transhydrogenation in an organism or community that the file does not name
Subsystem of TRUNC_100 (petemeng/metagenomics-best-practices), a genome-scale metabolic model of an organism or community that the file does not name. It holds 8 reactions and 3 genes.

1. ATP:NAD+ 2'-phosphotransferase (rxn00077_c0), EC 2.7.1.23
   ATP + NAD -> H+ + ADP + NADP  (cytosol)
   Genes: TRUNC_100__k141_50134_44
   KEGG R00104; MetaNetX MNXR101882

2. NADPH:NAD+ oxidoreductase (B-specific) (rxn00083_c0), EC 7.1.1.1
   NAD + NADPH <-> NADP + NADH  (cytosol)
   Genes: TRUNC_100__k141_16170_35 and TRUNC_100__k141_16170_37
   KEGG R00112; MetaNetX MNXR101898

3. NAD(P) transhydrogenase (periplasm) (rxn09295_c0), EC 7.1.1.1
   NADP [cytosol] + NADH [cytosol] + 2 H+ [extracellular space] -> 2 H+ [cytosol] + NAD [cytosol] + NADPH [cytosol]
   Genes: TRUNC_100__k141_16170_35 and TRUNC_100__k141_16170_37

4. NAD kinase (GTP) (rxn10056_c0), EC 2.7.1.23
   NAD + GTP -> H+ + NADP + GDP  (cytosol)
   Genes: TRUNC_100__k141_50134_44

5. NAD kinase (dATP) (rxn10057_c0), EC 2.7.1.23
   NAD + dATP -> H+ + NADP + dADP  (cytosol)
   Genes: TRUNC_100__k141_50134_44

6. NAD kinase (dGTP) (rxn10058_c0), EC 2.7.1.23
   NAD + dGTP -> H+ + NADP + dGDP  (cytosol)
   Genes: TRUNC_100__k141_50134_44

7. NAD kinase (dCTP) (rxn10059_c0), EC 2.7.1.23
   NAD + dCTP -> H+ + NADP + dCDP  (cytosol)
   Genes: TRUNC_100__k141_50134_44

8. NAD kinase (dTTP) (rxn10060_c0), EC 2.7.1.23
   NAD + TTP -> H+ + NADP + dTDP  (cytosol)
   Genes: TRUNC_100__k141_50134_44

Genes: TRUNC_100__k141_50134_44, TRUNC_100__k141_16170_35, TRUNC_100__k141_16170_37